Aminosugar metabolism in Salmonella enterica subsp enterica serovar Enteritidis str CDC 2010K 1795
Subsystem of AGORA2 Salmonella enterica subsp enterica serovar Enteritidis str CDC 2010K 1795, a genome-scale metabolic model of Salmonella enterica subsp enterica serovar Enteritidis str CDC 2010K 1795, version 2.01. It holds 16 reactions and 16 genes.

reaction | equation | compartment | EC | gene rule | PMID
ACGAMK: N-Acetylglucosamine Kinase | N-acetyl-D-glucosamine + ATP => N-acetyl-D-glucosamine 6-phosphate(2-) + ADP + H+ | cytosol | 2.7.1.59 | - | -
AGDC: N-Acetylglucosamine-6-Phosphate Deacetylase | N-acetyl-D-glucosamine 6-phosphate(2-) + H2O => Acetate + D-Glucosamine 6-phosphate | cytosol | 3.5.1.25 | SEEE1795_RS24035 | -
G6PDA: Glucosamine-6-Phosphate Deaminase | D-Glucosamine 6-phosphate + H2O => D-Fructose 6-phosphate + Ammonium | cytosol | 3.5.99.6 | SEEE1795_RS24040 | -
GF6PTA: Glutamine-Fructose-6-Phosphate Transaminase | D-Fructose 6-phosphate + L-glutamine => D-Glucosamine 6-phosphate + L-glutamate | cytosol | 2.6.1.16 | 886720.3.203.peg or 886720.3.3278.peg | -
AMANAPEr: N-acetylmannosamine 6-phosphate epimerase | N-acetyl-D-mannosamine 6-phosphate(2-) <=> N-acetyl-D-glucosamine 6-phosphate(2-) | cytosol | 5.1.3.9 | SEEE1795_RS44560 or SEEE1795_RS36305 | -
ACNML: N-Acetylneuraminate lyase | N-acetylneuraminate => N-acetyl-D-mannosamine + Pyruvate | cytosol | 4.1.3.3 | SEEE1795_RS36315 | -
AMANK: N-Acetyl-D-Mannosamine Kinase | N-acetyl-D-mannosamine + ATP => N-acetyl-D-mannosamine 6-phosphate(2-) + ADP + H+ | cytosol | 2.7.1.60 | SEEE1795_RS36300 | -
UAG2EMA: UDP-N-acetyl-D-glucosamine 2-epimerase (Hydrolysis) | H2O + UDP-N-acetyl-alpha-D-glucosamine(2-) <=> N-acetyl-D-mannosamine + H+ + UDP | cytosol | 3.2.1.183, 5.1.3.14, 5.1.3.7 | SEEE1795_RS36710 | -
CDPGHL: CDPglucose 4,6-hydro-lyase | CDPglucose => CDP-4-dehydro-6-deoxy-D-glucose + H2O | cytosol | 4.2.1.45 | SEEE1795_RS32530 | -
HEX10: Hexokinase (D-Glucosamine:ATP) | ATP + D-Glucosamine => ADP + D-Glucosamine 6-phosphate + H+ | cytosol | 2.7.1.1, 2.7.1.8 | - | -
UAGDP: UDP-N-Acetylglucosamine Diphosphorylase | N-Acetyl-D-glucosamine 1-phosphate + H+ + UTP => Diphosphate + UDP-N-acetyl-alpha-D-glucosamine(2-) | cytosol | 2.7.7.23 | 886720.3.202_5_4.peg | -
UAG2E: UDP-N-acetylglucosamine 2-epimerase | UDP-N-acetyl-alpha-D-glucosamine(2-) <=> UDP-N-acetyl-D-mannosamine | cytosol | 5.1.3.14 | SEEE1795_RS36710 | -
UACMAMO: UDP-N-acetyl-D-mannosamine oxidoreductase | H2O + 2 NAD+ + UDP-N-acetyl-D-mannosamine => 3 H+ + 2 NADH + UDP-N-acetyl-D-mannosaminouronate | cytosol | 1.1.1.336 | SEEE1795_RS36715 | -
UAG4E: UDP-N-Acetylglucosamine 4-Epimerase | UDP-N-acetyl-alpha-D-glucosamine(2-) <=> UDP-N-acetyl-D-galactosamine(2-) | cytosol | 5.1.3.7 | SEEE1795_RS45870 or (SEEE1795_RS32520 or SEEE1795_RS45870) | -
UAGAAT: UDP-N-acetylglucosamine acyltransferase | (R)-3-Hydroxytetradecanoyl-[acyl-carrier protein] + UDP-N-acetyl-alpha-D-glucosamine(2-) <=> acyl carrier protein + UDP-3-O-(3-hydroxytetradecanoyl)-N-acetylglucosamine | cytosol | 2.3.1.129 | SEEE1795_RS27445 | -
UAGCVT_r: UDP-N-acetylglucosamine 1-carboxyvinyltransferase (EC 2.5.1.7) | Phosphoenolpyruvate + UDP-N-acetyl-alpha-D-glucosamine(2-) <=> phosphate + UDP-N-acetyl-3-O-(1-carboxyvinyl)-D-glucosamine | cytosol | 2.5.1.7 | SEEE1795_RS36155 | -

Genes: SEEE1795_RS36315, SEEE1795_RS24035, SEEE1795_RS44560, SEEE1795_RS36305, SEEE1795_RS36300, SEEE1795_RS32530, SEEE1795_RS24040, 886720.3.203.peg, 886720.3.3278.peg, SEEE1795_RS36715, SEEE1795_RS36710, SEEE1795_RS45870, SEEE1795_RS32520, SEEE1795_RS27445, SEEE1795_RS36155, 886720.3.202_5_4.peg